Valine, leucine and isoleucine degradation in an organism or community that the file does not name
Subsystem of SRR9219907.asm1 (Gibbons-Lab/2021_microbiome_course_data), a genome-scale metabolic model of an organism or community that the file does not name. It holds 12 reactions and 18 genes.
The model file names no subsystems; reactions are grouped by the subsystem or pathway that their identifiers have in BiGG, VMH, KEGG or MetaCyc, so a group may be only a fragment of its pathway.

reaction | equation | compartment | EC | gene rule | PMID
Methylcrotonoyl-CoA carboxylase | 3-Methylbut-2-enoyl-CoA + ATP + Bicarbonate -> 3-Methylglutaconyl-CoA + ADP + H+ + Phosphate | cytosol | 6.4.1.4 | k141_320_19 | -
Methylglutaconyl-CoA hydratase | 3-Methylglutaconyl-CoA + H2O <-> Hydroxymethylglutaryl CoA | cytosol | 4.2.1.18 | k141_785_57 or k141_924_4 | -
MCTC_1 | 3-Methylbut-2-enoyl-CoA + ATP + Bicarbonate -> 3-Methylglutaconyl-CoA + ADP + Phosphate + H+ | cytosol | - | k141_488_15 | -
2-oxoisovalerate dehydrogenase (acylating; 4-methyl-2-oxopentaoate) | 4-Methyl-2-oxopentanoate + CoA + NAD+ <-> CO2 + Isovaleryl-CoA + NADH | cytosol | 1.2.1.25 | (k141_113_24 and k141_113_25) or (k141_113_25 and k141_806_6) or (k141_150_25 and k141_806_6) | -
2-oxoisovalerate dehydrogenase (acylating; 3-methyl-2-oxobutanoate) | 3-Methyl-2-oxobutanoate + CoA + NAD+ -> CO2 + Isobutyryl-CoA + NADH | cytosol | 1.2.1.25 | (k141_113_24 and k141_113_25) or (k141_113_25 and k141_806_6) or (k141_150_25 and k141_806_6) | -
R02661 | FAD + Isobutyryl-CoA <-> 2-Methylprop-2-enoyl-CoA + FADH2 | cytosol | - | k141_162_24 | -
3-hydroxyacyl-CoA dehydratase (3-hydroxyisobutyryl-CoA) (mitochondria) | 2-Methylprop-2-enoyl-CoA + H2O -> (S)-3-Hydroxyisobutyryl-CoA | cytosol | 4.2.1.17 | k141_354_10 or k141_924_4 or k141_924_5 | -
2-oxoisovalerate dehydrogenase (acylating; 3-methyl-2-oxopentanoate) | (S)-3-Methyl-2-oxopentanoate + CoA + NAD+ -> 2-Methylbutanoyl-CoA + CO2 + NADH | cytosol | 1.2.1.25 | (k141_113_24 and k141_113_25) or (k141_113_25 and k141_806_6) or (k141_150_25 and k141_806_6) | -
2-oxoisovalerate dehydrogenase (acylating; 3-methyl-2-oxopentanoate) | 2-Methylbutanoyl-CoA + FAD -> Trans-2-Methylbut-2-enoyl-CoA + FADH2 | cytosol | 1.3.99.3 | k141_162_24 | -
2 Methylprop 2 enoyl CoA  2 Methylbut 2 enoyl CoA | Trans-2-Methylbut-2-enoyl-CoA + H2O -> (S)-3-Hydroxy-2-methylbutyryl-CoA | cytosol | 4.2.1.17 | k141_354_10 or k141_924_4 or k141_924_5 | -
3 hydroxyacyl CoA dehydrogenase  2 Methylacetoacetyl CoA | (S)-3-Hydroxy-2-methylbutyryl-CoA + NAD+ <-> 2-Methyl-3-acetoacetyl-CoA + H+ + NADH | cytosol | 1.1.1.178, 1.1.1.35 | k141_488_30 or k141_924_3 or k141_952_62 | -
2-Methylacetyl-CoA thiolase | 2-Methyl-3-acetoacetyl-CoA + CoA -> Acetyl-CoA + Propanoyl-CoA | cytosol | 2.3.1.16, 2.3.1.9 | k141_179_72 or k141_354_51 or k141_488_29 or k141_924_1 | -